One subsystem of 1262953.0 (lanl/friendlyNets), a genome-scale metabolic model of Ruminococcus sp. CAG:254: 13 reactions and 7 genes.
The model file names no subsystems; reactions are grouped by the subsystem or pathway that their identifiers have in BiGG, VMH, KEGG or MetaCyc, so a group may be only a fragment of its pathway.

- Pyruvate + L-Aspartate4-semialdehyde ⇌ (2S,4S)-4-Hydroxy-2,3,4,5-tetrahydrodipicolinate + H2O + H+ in the cytosol. L-aspartate-4-semialdehyde hydro-lyase [adding pyruvate and cyclizing; (2S,4S)-4-hydroxy-2,3,4,5-tetrahydrodipicolinate-forming] (EC 4.3.3.7), encoded by CCZ82881.1.
- H2O + NADP + tetrahydrodipicolinate ⇌ NADPH + H+ + (2S,4S)-4-Hydroxy-2,3,4,5-tetrahydrodipicolinate in the cytosol. 2,3,4,5-tetrahydrodipicolinate:NADP+ 4-oxidoreductase, encoded by CCZ82880.1.
- H2O + NAD + tetrahydrodipicolinate ⇌ NADH + H+ + (2S,4S)-4-Hydroxy-2,3,4,5-tetrahydrodipicolinate in the cytosol. 2,3,4,5-tetrahydrodipicolinate:NAD+ 4-oxidoreductase (EC 1.17.1.8), encoded by CCZ82880.1.
- L-2-Amino-6-oxopimelate → H2O + H+ + tetrahydrodipicolinate in the cytosol. rxn03012 (EC 3.5.99.-), no gene assigned.
- NADP + tetrahydrodipicolinate ⇌ NADPH + H+ + Dihydrodipicolinate in the cytosol. 2,3,4,5-Tetrahydrodipicolinate:NADP+ oxidoreductase (EC 1.3.1.26), encoded by CCZ82880.1.
- H2O + Acetyl-CoA + tetrahydrodipicolinate → CoA + L-2-Acetamido-6-oxopimelate in the cytosol. Acetyl-CoA:L-2,3,4,5-tetrahydrodipicolinate N2-acetyltransferase (EC 2.3.1.89), no gene assigned.
- L-2-Acetamido-6-oxopimelate + L-Glutamate → N-acetyl-LL-2,6-diaminopimelate + 2-Oxoglutarate in the cytosol. Acetyl-L,L-diaminopimelate aminotransferase (EC 2.6.1.-), no gene assigned.
- 2-Oxoglutarate + LL-2,6-Diaminopimelate → tetrahydrodipicolinate + H2O + L-Glutamate + H+ in the cytosol. LL-2,6-diaminoheptanedioate:2-oxoglutarate aminotransferase (EC 2.6.1.83), encoded by CCZ84047.1.
- H2O + N-acetyl-LL-2,6-diaminopimelate → Acetate + LL-2,6-Diaminopimelate in the cytosol. N6-Acetyl-LL-2,6-diaminoheptanedioate amidohydrolase (EC 3.5.1.47), no gene assigned.
- LL-2,6-Diaminopimelate ⇌ meso-2,6-Diaminopimelate in the cytosol. LL-2,6-Diaminoheptanedioate 2-epimerase (EC 5.1.1.7), encoded by CCZ84048.1.
- UDP-N-acetylmuramoyl-L-alanyl-D-glutamate + ATP + meso-2,6-Diaminopimelate → UDP-N-acetylmuramoyl-L-alanyl-D-gamma-glutamyl-meso-2-6-diaminopimelate + ADP + Phosphate + H+ in the cytosol. UDP-N-acetylmuramoyl-L-alanyl-D-glutamate:(L)-meso-2,6-diaminoheptanedioate gamma-ligase (ADP-forming) (EC 6.3.2.13), encoded by CCZ83903.1.
- ATP + Ala-Ala + UDP-N-acetylmuramoyl-L-alanyl-D-gamma-glutamyl-meso-2-6-diaminopimelate → ADP + Phosphate + H+ + UDP-N-acetylmuramoyl-L-alanyl-D-glutamyl-6-carboxy-L-lysyl-D-alanyl- D-alanine in the cytosol. UDP-N-acetylmuramoyl-L-alanyl-D-glutamyl-meso-2,6-diaminoheptanedioate:D-alanyl-D-alanine ligase(ADP-forming) (EC 6.3.2.10, 6.3.2.15), encoded by CCZ83904.1.
- H+ + meso-2,6-Diaminopimelate → CO2 + L-Lysine in the cytosol. meso-2,6-diaminoheptanedioate carboxy-lyase (L-lysine-forming) (EC 4.1.1.20), encoded by CCZ83725.1.

Subsystem: Lysine biosynthesis